One subsystem of EMBL GEMs Actinomyces neuii subsp neuii DSM 8576, a genome-scale metabolic model of Actinomyces neuii subsp neuii DSM 8576: 5 reactions and 5 genes.
The model file names no subsystems; reactions are grouped by the subsystem or pathway that their identifiers have in BiGG, VMH, KEGG or MetaCyc, so a group may be only a fragment of its pathway.

- H2O + (R)-S-Lactoylglutathione -> Reduced glutathione + H+ + D-Lactate in the cytosol. Hydroxyacylglutathione hydrolase (EC 3.1.2.6), encoded by WP_024330867.1.
- H+ + D-Lactaldehyde + NADH <-> (R)-Propane-1,2-diol + NAD+ in the cytosol. Lacaldehyde reductase (R-propane-1,2-diol forming) (EC 1.1.1.77), no gene assigned.
- Dihydroxyacetone phosphate -> Methylglyoxal + Phosphate in the cytosol. Methylglyoxal synthase (EC 4.2.3.3), encoded by WP_024330586.1 (can also be spontaneous).
- H+ + Methylglyoxal + NADPH -> Acetol + NADP+ in the cytosol. Aldose reductase (methylglyoxal) (EC 1.1.1.-), encoded by WP_024331202.1 or WP_024332357.1 or WP_034490139.1.
- H+ + Methylglyoxal + NADPH -> L-Lactaldehyde + NADP+ in the cytosol. L-Lactaldehyde:NADP+ 1-oxidoreductase (EC 1.2.1.49), no gene assigned.

Genes: WP_024331202.1, WP_024332357.1, WP_034490139.1, WP_024330867.1, WP_024330586.1

Subsystem: Methylglyoxal Metabolism